One subsystem of AGORA2 Lactobacillus reuteri mlc3, a genome-scale metabolic model of Lactobacillus reuteri mlc3, version 2.01: 139 reactions and 72 genes.
Reactions are grouped by the subsystem they have in other AGORA2 strains.

1. S-Propane-1,2-diol facilitated transport
   (S)-propane-1,2-diol [extracellular] <-> (S)-propane-1,2-diol [cytoplasm]

2. 1,3-propanediol transporter via diffusion
   Propane-1,3-diol [extracellular] <-> Propane-1,3-diol [cytoplasm]

3. meso-2,6-Diaminoheptanedioate transport via proton symport, reversible
   meso-2,6-Diaminoheptanedioate [extracellular] + H+ [extracellular] <-> meso-2,6-Diaminoheptanedioate [cytoplasm] + H+ [cytoplasm]

4. 2-Demethylmenaquinone 8 uptake via ABC transporter
   2-Demethylmenaquinone 8 [extracellular] + ATP [cytoplasm] + H2O [cytoplasm] -> 2-Demethylmenaquinone 8 [cytoplasm] + ADP [cytoplasm] + H+ [cytoplasm] + phosphate [cytoplasm]

5. 4-aminobenzoic acid transport via proton symport
   4-Aminobenzoate [extracellular] + H+ [extracellular] -> 4-Aminobenzoate [cytoplasm] + H+ [cytoplasm]

6. 5-Fluorouracil transport via Faciliated Diffusion
   5-Fluorouracil [extracellular] <-> 5-Fluorouracil [cytoplasm]

7. Acetaldehyde Reversible Transport
   Acetaldehyde [extracellular] <-> Acetaldehyde [cytoplasm]
   MetaNetX MNXR95212

8. N-Acetyl-D-glucosamine transport via PEP:Pyr PTS, EC 2.7.1.69
   N-acetyl-D-glucosamine [extracellular] + Phosphoenolpyruvate [cytoplasm] -> N-acetyl-D-glucosamine 6-phosphate(2-) [cytoplasm] + Pyruvate [cytoplasm]
   Genes: unknown genes and (ECM_RS0101810 or ECM_RS0101355)
   MetaNetX MNXR81468

9. acetate transporter
   Acetate [extracellular] <-> Acetate [cytoplasm]

10. adenine transport in via proton symport
   Adenine [extracellular] + H+ [extracellular] -> Adenine [cytoplasm] + H+ [cytoplasm]

11. 2-oxoglutarate reversible transport via symport
   2-Oxoglutarate [extracellular] + H+ [extracellular] <-> 2-Oxoglutarate [cytoplasm] + H+ [cytoplasm]
   Genes: ECM_RS0109770
   MetaNetX MNXR599

12. L-Alanine Reversible Transport via Proton Symport
   L-alanine [extracellular] + H+ [extracellular] <-> L-alanine [cytoplasm] + H+ [cytoplasm]
   MetaNetX MNXR95704

13. arbutin transport via PEP:Pyr PTS
   Arbutin [extracellular] + Phosphoenolpyruvate [cytoplasm] -> Arbutin 6-phosphate [cytoplasm] + Pyruvate [cytoplasm]
   Genes: (ECM_RS0101355 or ECM_RS0101810) and unknown genes
   MetaNetX MNXR27756

14. L-arabinose transport via ABC system, EC 3.6.3.17
   L-arabinose [extracellular] + ATP [cytoplasm] + H2O [cytoplasm] -> ADP [cytoplasm] + L-arabinose [cytoplasm] + H+ [cytoplasm] + phosphate [cytoplasm]
   MetaNetX MNXR774

15. L-arabinose transport via proton symport
   L-arabinose [extracellular] + H+ [extracellular] <-> L-arabinose [cytoplasm] + H+ [cytoplasm]
   Genes: ECM_RS0109380
   MetaNetX MNXR775

16. L arginine transport in via proton symport
   L-arginine [extracellular] + H+ [extracellular] -> L-arginine [cytoplasm] + H+ [cytoplasm]
   MetaNetX MNXR786

17. Y+Lat2 Utilized Transport
   L-arginine [extracellular] + Ornithine [cytoplasm] <-> L-arginine [cytoplasm] + Ornithine [extracellular]
   Genes: ECM_RS0100240 or ECM_RS0108100 or ECM_RS0101300 or ECM_RS0101305 or ECM_RS0109060
   MetaNetX MNXR30738

18. L-asparagine reversible transport via proton symport
   L-asparagine [extracellular] + H+ [extracellular] <-> L-asparagine [cytoplasm] + H+ [cytoplasm]
   MetaNetX MNXR849

19. L-aspartate reversible transport via proton symport
   L-aspartate [extracellular] + H+ [extracellular] <-> L-aspartate [cytoplasm] + H+ [cytoplasm]
   MetaNetX MNXR873

20. Biotin transport via ABC system
   ATP [cytoplasm] + Biotin [extracellular] + H2O [cytoplasm] -> ADP [cytoplasm] + Biotin [cytoplasm] + H+ [cytoplasm] + phosphate [cytoplasm]
   Genes: ECM_RS0103190
   MetaNetX MNXR27598

21. Benzamide transport via proton symport
   Benzamide [extracellular] + H+ [extracellular] <-> Benzamide [cytoplasm] + H+ [cytoplasm]

22. beta-glucuronidase reaction product export Benzoate
   benzoate [cytoplasm] -> benzoate [extracellular]

23. Calcium transport via proton antiport, irreversible
   calcium(2+) [extracellular] + H+ [cytoplasm] -> calcium(2+) [cytoplasm] + H+ [extracellular]
   MetaNetX MNXR1036

24. Cobalamin secretion
   Cob(I)alamin [cytoplasm] -> Cob(I)alamin [extracellular]

25. cadmium transport out via ABC system, EC 3.6.3.3, 3.6.3.46
   ATP [cytoplasm] + Cadmium [cytoplasm] + H2O [cytoplasm] -> ADP [cytoplasm] + Cadmium [extracellular] + H+ [cytoplasm] + phosphate [cytoplasm]
   Genes: ECM_RS0101165 or ECM_RS0107170
   MetaNetX MNXR19981

26. cadmium transport out via antiport, reversible
   Cadmium [cytoplasm] + H+ [extracellular] + potassium [extracellular] <-> Cadmium [extracellular] + H+ [cytoplasm] + potassium [cytoplasm]
   Genes: ECM_RS0109925
   MetaNetX MNXR79902

27. potassium transport via uniport reversible (facilitated diffusion)
   potassium [extracellular] <-> potassium [cytoplasm]
   MetaNetX MNXR3189

28. potassium proton antiporter irreversible
   H+ [extracellular] + potassium [cytoplasm] -> H+ [cytoplasm] + potassium [extracellular]
   Genes: ECM_RS0108155 or ECM_RS0108150

29. Zinc transport out via antiport
   H+ [extracellular] + potassium [extracellular] + Zinc [cytoplasm] <-> H+ [cytoplasm] + potassium [cytoplasm] + Zinc [extracellular]
   Genes: ECM_RS0109925
   MetaNetX MNXR27629

30. zinc transport via ABC system, EC 3.6.3.5
   ATP [cytoplasm] + H2O [cytoplasm] + Zinc [extracellular] -> ADP [cytoplasm] + H+ [cytoplasm] + phosphate [cytoplasm] + Zinc [cytoplasm]
   Genes: ECM_RS0107380 and ECM_RS0107370 and ECM_RS0107375
   MetaNetX MNXR5385

31. cellobiose transport via PEPPyr PTS
   cellobiose [extracellular] + Phosphoenolpyruvate [cytoplasm] -> 6-Phospho-beta-D-glucosyl-(1,4)-D-glucose [cytoplasm] + Pyruvate [cytoplasm]
   Genes: unknown gene and ECM_RS0107445
   MetaNetX MNXR66727

32. chorismate transport in/out via proton symport
   chorismate [extracellular] + H+ [extracellular] <-> chorismate [cytoplasm] + H+ [cytoplasm]
   MetaNetX MNXR27766

33. CO2 Transporter via Diffusion
   CO2 [extracellular] <-> CO2 [cytoplasm]
   MetaNetX MNXR96810

34. cobalt transport in/out via permease (no H+)
   Co2+ [cytoplasm] <-> Co2+ [extracellular]
   Genes: ECM_RS0104930
   MetaNetX MNXR82021

35. L-cysteine transport via ABC system, EC 3.6.3.21
   ATP [cytoplasm] + L-cysteine [extracellular] + H2O [cytoplasm] -> ADP [cytoplasm] + L-cysteine [cytoplasm] + H+ [cytoplasm] + phosphate [cytoplasm]
   MetaNetX MNXR1366

36. diacetyl transport out via proton antiport
   Diacetyl [cytoplasm] + H+ [extracellular] -> Diacetyl [extracellular] + H+ [cytoplasm]

37. D-Alanine Transport via Proton Symport
   D-alanine [extracellular] + H+ [extracellular] <-> D-alanine [cytoplasm] + H+ [cytoplasm]
   Genes: ECM_RS0103830 or ECM_RS0102220 or (unknown gene and (ECM_RS0102220 or ECM_RS0103830))
   MetaNetX MNXR97135

38. Dextrin uptake via ABC transporter
   ATP [cytoplasm] + Dextrin [extracellular] + H2O [cytoplasm] -> ADP [cytoplasm] + Dextrin [cytoplasm] + H+ [cytoplasm] + phosphate [cytoplasm]

39. 5,6-Dihydro 5-Fluoro Uracil Transport via Faciliated Diffusion
   5,6-Dihydro-5-fluorouracil [extracellular] <-> 5,6-Dihydro-5-fluorouracil [cytoplasm]

40. d_Serine transport via proton symport
   H+ [extracellular] + D-serine [extracellular] <-> H+ [cytoplasm] + D-serine [cytoplasm]
   Genes: ECM_RS0103830 or ECM_RS0102220
   MetaNetX MNXR1803

41. D-Lactate Transport via Proton Symport
   H+ [extracellular] + D-lactate [extracellular] <-> H+ [cytoplasm] + D-lactate [cytoplasm]
   MetaNetX MNXR97838

42. ethanol reversible transport via proton symport
   Ethanol [extracellular] + H+ [extracellular] <-> Ethanol [cytoplasm] + H+ [cytoplasm]

43. 5-fluorocytosine transport via Faciliated Diffusion
   5-Fluorocytosine [extracellular] <-> 5-Fluorocytosine [cytoplasm]

44. iron (II) transport via ABC system
   ATP [cytoplasm] + Fe2+ [extracellular] + H2O [cytoplasm] -> ADP [cytoplasm] + Fe2+ [cytoplasm] + H+ [cytoplasm] + phosphate [cytoplasm]
   Genes: ECM_RS0103680 or WP_019251729.1
   MetaNetX MNXR2211

45. iron (III) transport via ABC system, EC 3.6.3.30
   ATP [cytoplasm] + Fe3+ [extracellular] + H2O [cytoplasm] -> ADP [cytoplasm] + Fe3+ [cytoplasm] + H+ [cytoplasm] + phosphate [cytoplasm]
   MetaNetX MNXR2227

46. Folate secretion
   Folate [cytoplasm] -> Folate [extracellular]

47. D-fructose transport via PEP:Pyr PTS
   D-Fructose [extracellular] + Phosphoenolpyruvate [cytoplasm] -> D-Fructose 1-phosphate [cytoplasm] + Pyruvate [cytoplasm]
   Genes: unknown genes and (ECM_RS0101355 or ECM_RS0101810) and unknown genes
   MetaNetX MNXR82881

48. Galactitol transport via PEP:Pyr PTS
   galactitol [extracellular] + Phosphoenolpyruvate [cytoplasm] -> Galactitol 1-phosphate [cytoplasm] + Pyruvate [cytoplasm]
   Genes: (ECM_RS0101810 or ECM_RS0101355) and unknown genes and ECM_RS0105705 and unknown gene
   MetaNetX MNXR2532

49. D-galactose transport via ABC system, EC 3.6.3.17
   ATP [cytoplasm] + D-Galactose [extracellular] + H2O [cytoplasm] -> ADP [cytoplasm] + D-Galactose [cytoplasm] + H+ [cytoplasm] + phosphate [cytoplasm]
   MetaNetX MNXR50923

50. Galactose Transport (Uniport)
   D-Galactose [extracellular] <-> D-Galactose [cytoplasm]
   MetaNetX MNXR100025

51. D-Galactose Transport via Proton Symport
   D-Galactose [extracellular] + 2 H+ [extracellular] -> D-Galactose [cytoplasm] + 2 H+ [cytoplasm]
   Genes: ECM_RS0109380 or ECM_RS0108855

52. D-glucosamine transport via PEP:Pyr PTS
   D-Glucosamine [extracellular] + Phosphoenolpyruvate [cytoplasm] -> D-Glucosamine 6-phosphate [cytoplasm] + Pyruvate [cytoplasm]
   Genes: unknown gene and (ECM_RS0101810 or ECM_RS0101355)
   MetaNetX MNXR2545

53. D-gluconate transport via proton symport, reversible
   D-gluconate [extracellular] + H+ [extracellular] <-> D-gluconate [cytoplasm] + H+ [cytoplasm]
   Genes: ECM_RS0109235
   MetaNetX MNXR2667

54. D-glucose transport via ABC system, EC 3.6.3.17
   ATP [cytoplasm] + D-glucose [extracellular] + H2O [cytoplasm] -> ADP [cytoplasm] + D-glucose [cytoplasm] + H+ [cytoplasm] + phosphate [cytoplasm]
   MetaNetX MNXR93922

55. D-glucose transport via PEP:Pyr PTS
   D-glucose [extracellular] + Phosphoenolpyruvate [cytoplasm] -> D-Glucose 6-phosphate [cytoplasm] + Pyruvate [cytoplasm]
   Genes: unknown genes and (ECM_RS0101355 or ECM_RS0101810) and unknown gene
   MetaNetX MNXR93928

56. D-glucose transport in via proton symport
   D-glucose [extracellular] + H+ [extracellular] -> D-glucose [cytoplasm] + H+ [cytoplasm]
   Genes: ECM_RS0108855
   MetaNetX MNXR93933

57. L-glutamine transport via ABC system, EC 3.6.3.21
   ATP [cytoplasm] + L-glutamine [extracellular] + H2O [cytoplasm] -> ADP [cytoplasm] + L-glutamine [cytoplasm] + H+ [cytoplasm] + phosphate [cytoplasm]
   Genes: (ECM_RS0102215 or ECM_RS0109905) and (ECM_RS0102210 or ECM_RS0109900) and ECM_RS0102210
   MetaNetX MNXR2704

58. L-glutamate transport via proton symport, reversible
   L-glutamate [extracellular] + H+ [extracellular] <-> L-glutamate [cytoplasm] + H+ [cytoplasm]
   Genes: ECM_RS0105220
   MetaNetX MNXR31615

59. Glycine betaine transport via ABC system
   ATP [cytoplasm] + glycine betaine [extracellular] + H2O [cytoplasm] -> ADP [cytoplasm] + glycine betaine [cytoplasm] + H+ [cytoplasm] + phosphate [cytoplasm]
   Genes: ECM_RS0107200 or ECM_RS0107195 or ECM_RS0107190
   MetaNetX MNXR2744

60. glycerol-3-phosphate transport in via proton symport irreversible
   Glycerol 3-phosphate [extracellular] + H+ [extracellular] -> Glycerol 3-phosphate [cytoplasm] + H+ [cytoplasm]
   Genes: ECM_RS0106285

61. Glycerol Transport via Channel
   Glycerol [cytoplasm] <-> Glycerol [extracellular]
   Genes: ECM_RS0105315
   MetaNetX MNXR100343

62. Glycine Reversible Transport via Proton Symport
   Glycine [extracellular] + H+ [extracellular] <-> Glycine [cytoplasm] + H+ [cytoplasm]
   Genes: ECM_RS0102220 or ECM_RS0103830
   MetaNetX MNXR100368

63. oxidized glutathione irreversible uniport
   Oxidized glutathione [extracellular] -> Oxidized glutathione [cytoplasm]
   MetaNetX MNXR2827

64. guanine transport in via proton symport
   Guanine [extracellular] + H+ [extracellular] -> Guanine [cytoplasm] + H+ [cytoplasm]

65. H2O Transport via Diffusion
   H2O [extracellular] <-> H2O [cytoplasm]
   MetaNetX MNXR98641

66. Heme transport via ABC system, EC 3.6.3.41
   ATP [cytoplasm] + H2O [cytoplasm] + Protoheme [extracellular] -> ADP [cytoplasm] + H+ [cytoplasm] + Protoheme [cytoplasm] + phosphate [cytoplasm]
   MetaNetX MNXR76153

67. Mercury (Hg+2) ABC transporter
   ATP [cytoplasm] + H2O [cytoplasm] + Hg2+ [cytoplasm] -> ADP [cytoplasm] + H+ [cytoplasm] + Hg2+ [extracellular] + phosphate [cytoplasm]
   Genes: ECM_RS0107170 or ECM_RS0101165
   MetaNetX MNXR2956

68. L-histidine transport via ABC system, EC 3.6.3.21
   ATP [cytoplasm] + H2O [cytoplasm] + L-histidine [extracellular] -> ADP [cytoplasm] + H+ [cytoplasm] + L-histidine [cytoplasm] + phosphate [cytoplasm]
   Genes: ECM_RS0106780
   MetaNetX MNXR2971

69. Hypoxanthine Transport
   Hypoxanthine [extracellular] <-> Hypoxanthine [cytoplasm]
   Genes: ECM_RS0109280
   MetaNetX MNXR100749

70. L-isoleucine reversible transport via proton symport
   H+ [extracellular] + L-isoleucine [extracellular] <-> H+ [cytoplasm] + L-isoleucine [cytoplasm]
   Genes: ECM_RS0105655 or ECM_RS0105025
   MetaNetX MNXR3095

71. Lactulose transport via proton symport
   H+ [extracellular] + Lactulose [extracellular] <-> H+ [cytoplasm] + Lactulose [cytoplasm]

72. L-leucine reversible transport via proton symport
   H+ [extracellular] + L-leucine [extracellular] <-> H+ [cytoplasm] + L-leucine [cytoplasm]
   Genes: ECM_RS0105025 or ECM_RS0105655
   MetaNetX MNXR3223

73. L-lysine reversible transport via proton symport
   H+ [extracellular] + L-lysine [extracellular] <-> H+ [cytoplasm] + L-lysine [cytoplasm]
   Genes: ECM_RS0109960
   MetaNetX MNXR3355

74. L-Lactate Reversible Transport via Proton Symport
   H+ [extracellular] + L-lactate [extracellular] <-> H+ [cytoplasm] + L-lactate [cytoplasm]
   MetaNetX MNXR101277

75. na1[c]/malate symporter
   L-malate [extracellular] + Sodium [extracellular] <-> L-malate [cytoplasm] + Sodium [cytoplasm]
   Genes: ECM_RS0109770
   MetaNetX MNXR27594

76. L-malate reversible transport via proton symport
   H+ [extracellular] + L-malate [extracellular] <-> H+ [cytoplasm] + L-malate [cytoplasm]
   Genes: ECM_RS0109770
   MetaNetX MNXR3409

77. maltose transport via ABC system, EC 3.6.3.19
   ATP [cytoplasm] + H2O [cytoplasm] + Maltose [extracellular] -> ADP [cytoplasm] + H+ [cytoplasm] + Maltose [cytoplasm] + phosphate [cytoplasm]
   MetaNetX MNXR3403

78. maltose transport via PEP:Pyr PTS
   Maltose [extracellular] + Phosphoenolpyruvate [cytoplasm] -> Maltose 6-phosphate [cytoplasm] + Pyruvate [cytoplasm]
   Genes: unknown genes and (ECM_RS0101355 or ECM_RS0101810) and unknown gene
   MetaNetX MNXR3404

79. mannotriose transport via ABC transporter
   ATP [cytoplasm] + H2O [cytoplasm] + mannotriose (beta-1,4) [extracellular] -> ADP [cytoplasm] + H+ [cytoplasm] + mannotriose (beta-1,4) [cytoplasm] + phosphate [cytoplasm]

80. D-mannose transport via PEP:Pyr PTS
   D-Mannose [extracellular] + Phosphoenolpyruvate [cytoplasm] -> D-Mannose 6-phosphate [cytoplasm] + Pyruvate [cytoplasm]
   Genes: unknown genes and (ECM_RS0101810 or ECM_RS0101355) and unknown genes
   MetaNetX MNXR3429

81. melibiose transport via ABC system (import)
   ATP [cytoplasm] + H2O [cytoplasm] + Melibiose [extracellular] -> ADP [cytoplasm] + H+ [cytoplasm] + Melibiose [cytoplasm] + phosphate [cytoplasm]

82. D-methionine transport via ABC system
   ATP [cytoplasm] + H2O [cytoplasm] + D-Methionine [extracellular] -> ADP [cytoplasm] + H+ [cytoplasm] + D-Methionine [cytoplasm] + phosphate [cytoplasm]
   Genes: (ECM_RS0107235 or ECM_RS0108555 or WP_003664032.1 or ECM_RS0102760) and ECM_RS0107225 and unknown gene
   MetaNetX MNXR3489

83. L-methionine S-oxide transport via ABC system
   ATP [cytoplasm] + H2O [cytoplasm] + L-Methionine Sulfoxide [extracellular] -> ADP [cytoplasm] + H+ [cytoplasm] + L-Methionine Sulfoxide [cytoplasm] + phosphate [cytoplasm]
   Genes: unknown gene and (ECM_RS0102760 or ECM_RS0108555 or WP_003664032.1 or ECM_RS0107235) and ECM_RS0107225
   MetaNetX MNXR3496

84. L-methionine R-oxide transport via ABC system
   ATP [cytoplasm] + H2O [cytoplasm] + L-methionine-R-sulfoxide [extracellular] -> ADP [cytoplasm] + H+ [cytoplasm] + L-methionine-R-sulfoxide [cytoplasm] + phosphate [cytoplasm]
   Genes: ECM_RS0107225 and (ECM_RS0107235 or WP_003664032.1 or ECM_RS0108555 or ECM_RS0102760) and unknown gene
   MetaNetX MNXR27805

85. L-methionine transport via ABC system
   ATP [cytoplasm] + H2O [cytoplasm] + L-methionine [extracellular] -> ADP [cytoplasm] + H+ [cytoplasm] + L-methionine [cytoplasm] + phosphate [cytoplasm]
   Genes: unknown gene and ECM_RS0107225 and (ECM_RS0102760 or ECM_RS0108555 or WP_003664032.1 or ECM_RS0107235)
   MetaNetX MNXR3503

86. mannitol transport via PEP:Pyr PTS
   D-Mannitol [extracellular] + Phosphoenolpyruvate [cytoplasm] -> D-Mannitol 1-phosphate [cytoplasm] + Pyruvate [cytoplasm]
   Genes: unknown genes and (ECM_RS0101810 or ECM_RS0101355) and unknown genes
   MetaNetX MNXR38088

87. manganese transport in via proton symport
   H+ [extracellular] + Mn2+ [extracellular] -> H+ [cytoplasm] + Mn2+ [cytoplasm]
   Genes: ECM_RS0104735 or ECM_RS0108140
   MetaNetX MNXR69476

88. Transport of Thf, Extracellular
   5-Methyltetrahydrofolate [cytoplasm] -> 5-Methyltetrahydrofolate [extracellular]

89. Nicotinic acid transport by proton symport reversible
   H+ [cytoplasm] + Nicotinate [cytoplasm] <-> H+ [extracellular] + Nicotinate [extracellular]

90. sodium transport out via proton antiport
   H+ [extracellular] + Sodium [cytoplasm] -> H+ [cytoplasm] + Sodium [extracellular]
   Genes: ECM_RS0105740 or (ECM_RS0105740 and (ECM_RS0107095 or WP_019251936.1))

91. Transport of Ammonium ion, EC 3.2.1.18
   Ammonium [extracellular] <-> Ammonium [cytoplasm]
   MetaNetX MNXR82602

92. NMN permease
   NMN [extracellular] -> NMN [cytoplasm]
   Genes: ECM_RS0102675
   MetaNetX MNXR3830

93. O2 transport in via diffusion
   O2 [extracellular] -> O2 [cytoplasm]

94. Lead (Pb+2) ABC transporter
   ATP [cytoplasm] + H2O [cytoplasm] + Lead [cytoplasm] -> ADP [cytoplasm] + H+ [cytoplasm] + Lead [extracellular] + phosphate [cytoplasm]
   Genes: ECM_RS0101165 or ECM_RS0107170
   MetaNetX MNXR94339

95. L-phenylalanine reversible transport via proton symport
   H+ [extracellular] + L-phenylalanine [extracellular] <-> H+ [cytoplasm] + L-phenylalanine [cytoplasm]
   MetaNetX MNXR29122

96. phosphate transport via ABC system, EC 3.6.3.27
   ATP [cytoplasm] + H2O [cytoplasm] + phosphate [extracellular] -> ADP [cytoplasm] + H+ [cytoplasm] + 2 phosphate [cytoplasm]
   Genes: ECM_RS0101770 and ECM_RS0101780 and ECM_RS0101775 and ECM_RS0101765
   MetaNetX MNXR4293

97. Pantothenate transport via ECF transporter
   ATP [cytoplasm] + H2O [cytoplasm] + (R)-Pantothenate [extracellular] -> ADP [cytoplasm] + H+ [cytoplasm] + phosphate [cytoplasm] + (R)-Pantothenate [cytoplasm]

98. Propanal transport in via proton symport
   H+ [extracellular] + Propanal [extracellular] <-> H+ [cytoplasm] + Propanal [cytoplasm]

99. Propanol transport via proton symport, reversible
   H+ [extracellular] + 1-Propanol [extracellular] <-> H+ [cytoplasm] + 1-Propanol [cytoplasm]

100. L-proline transport via ABC system
   ATP [cytoplasm] + H2O [cytoplasm] + L-proline [extracellular] -> ADP [cytoplasm] + H+ [cytoplasm] + phosphate [cytoplasm] + L-proline [cytoplasm]
   Genes: ECM_RS0107200 or ECM_RS0107190 or ECM_RS0107195
   MetaNetX MNXR4453

101. Putrescine-ABC transport, EC 3.6.3.31
   ATP [cytoplasm] + H2O [cytoplasm] + Putrescine [extracellular] -> ADP [cytoplasm] + H+ [cytoplasm] + phosphate [cytoplasm] + Putrescine [cytoplasm]
   Genes: ECM_RS0102505 and ECM_RS0102500 and unknown genes and ECM_RS0102515 and ECM_RS0102510
   MetaNetX MNXR29076

102. Pyridoxine transport via ECF transporter
   ATP [cytoplasm] + H2O [cytoplasm] + Pyridoxine [extracellular] -> ADP [cytoplasm] + H+ [cytoplasm] + phosphate [cytoplasm] + Pyridoxine [cytoplasm]

103. Ubiquinone-8 uptake via ABC transporter
   ATP [cytoplasm] + H2O [cytoplasm] + Ubiquinone-8 [extracellular] -> ADP [cytoplasm] + H+ [cytoplasm] + phosphate [cytoplasm] + Ubiquinone-8 [cytoplasm]

104. raffinose transport via ABC system (import)
   ATP [cytoplasm] + H2O [cytoplasm] + Raffinose [extracellular] -> ADP [cytoplasm] + H+ [cytoplasm] + phosphate [cytoplasm] + Raffinose [cytoplasm]

105. riboflavin transport in via proton symport reversible
   H+ [extracellular] + Riboflavin [extracellular] <-> H+ [cytoplasm] + Riboflavin [cytoplasm]
   Genes: ECM_RS0103070
   MetaNetX MNXR4624

106. D-ribose transport via ABC system, EC 3.6.3.17
   ATP [cytoplasm] + H2O [cytoplasm] + D-ribose [extracellular] -> ADP [cytoplasm] + H+ [cytoplasm] + phosphate [cytoplasm] + D-ribose [cytoplasm]
   MetaNetX MNXR69860

107. salicin transport via PEP:Pyr PTS
   Phosphoenolpyruvate [cytoplasm] + Salicin [extracellular] -> Pyruvate [cytoplasm] + Salicin 6-phosphate [cytoplasm]
   Genes: unknown genes and (ECM_RS0101810 or ECM_RS0101355) and unknown gene
   MetaNetX MNXR55898

108. D sorbitol transport via PEPPyr PTS
   Phosphoenolpyruvate [cytoplasm] + D-glucitol [extracellular] -> Pyruvate [cytoplasm] + D-Sorbitol 6-phosphate [cytoplasm]
   Genes: (ECM_RS0101355 or ECM_RS0101810) and unknown genes
   MetaNetX MNXR4785

109. L-serine reversible transport via proton symport
   H+ [extracellular] + L-serine [extracellular] <-> H+ [cytoplasm] + L-serine [cytoplasm]
   Genes: ECM_RS0103830 or ECM_RS0102220
   MetaNetX MNXR104352

110. Siroheme transport via ABC system
   ATP [cytoplasm] + H2O [cytoplasm] + Siroheme [extracellular] -> ADP [cytoplasm] + H+ [cytoplasm] + phosphate [cytoplasm] + Siroheme [cytoplasm]

111. sulfate transport in via proton symport
   H+ [extracellular] + sulfate [extracellular] <-> H+ [cytoplasm] + sulfate [cytoplasm]
   MetaNetX MNXR4870

112. spermidine transport via ABC system, EC 3.6.3.31
   ATP [cytoplasm] + H2O [cytoplasm] + Spermidine [extracellular] -> ADP [cytoplasm] + H+ [cytoplasm] + phosphate [cytoplasm] + Spermidine [cytoplasm]
   Genes: unknown gene and ECM_RS0102505 and unknown gene and ECM_RS0102500 and ECM_RS0102515 and ECM_RS0102510 and unknown gene
   MetaNetX MNXR29075

113. stachyose transport via ABC system (import)
   ATP [cytoplasm] + H2O [cytoplasm] + Stachyose [extracellular] -> ADP [cytoplasm] + H+ [cytoplasm] + phosphate [cytoplasm] + Stachyose [cytoplasm]

114. succinate transport via proton symport
   H+ [extracellular] + Succinate [extracellular] <-> H+ [cytoplasm] + Succinate [cytoplasm]
   MetaNetX MNXR4949

115. sucrose transport via PEP:Pyr PTS, EC 2.7.1.69
   Phosphoenolpyruvate [cytoplasm] + Sucrose [extracellular] -> Pyruvate [cytoplasm] + Sucrose 6-phosphate [cytoplasm]
   Genes: unknown genes and (ECM_RS0101810 or ECM_RS0101355) and unknown gene
   MetaNetX MNXR4963

116. Tetrahydrofolate secretion
   5,6,7,8-Tetrahydrofolate [cytoplasm] -> 5,6,7,8-Tetrahydrofolate [extracellular]

117. thiamine transport via ABC system
   ATP [cytoplasm] + H2O [cytoplasm] + Thiamin [extracellular] -> ADP [cytoplasm] + H+ [cytoplasm] + phosphate [cytoplasm] + Thiamin [cytoplasm]
   Genes: ECM_RS0105755 and ECM_RS0105750 and unknown gene
   MetaNetX MNXR5051

118. L-threonine reversible transport via proton symport
   H+ [extracellular] + L-threonine [extracellular] <-> H+ [cytoplasm] + L-threonine [cytoplasm]
   MetaNetX MNXR5067

119. trehalose transport via PEP:Pyr PTS, EC 2.7.1.69
   Phosphoenolpyruvate [cytoplasm] + Trehalose [extracellular] -> Pyruvate [cytoplasm] + alpha,alpha-Trehalose 6-phosphate [cytoplasm]
   Genes: (ECM_RS0101810 or ECM_RS0101355) and unknown genes
   MetaNetX MNXR5126

120. L-tryptophan reversible transport via proton symport
   H+ [extracellular] + L-tryptophan [extracellular] <-> H+ [cytoplasm] + L-tryptophan [cytoplasm]
   MetaNetX MNXR5145

121. uracil transport in via proton symport
   H+ [extracellular] + uracil [extracellular] -> H+ [cytoplasm] + uracil [cytoplasm]
   Genes: ECM_RS0101370

122. Urea Transport via Facilitate Diffusion
   Urea [extracellular] <-> Urea [cytoplasm]
   Genes: ECM_RS0102840
   MetaNetX MNXR105156

123. L-valine reversible transport via proton symport
   H+ [extracellular] + L-valine [extracellular] <-> H+ [cytoplasm] + L-valine [cytoplasm]
   Genes: ECM_RS0105655 or ECM_RS0105025
   MetaNetX MNXR5323

124. xanthine transport in via proton symport
   H+ [extracellular] + Xanthine [extracellular] -> H+ [cytoplasm] + Xanthine [cytoplasm]
   Genes: WP_019251937.1 or ECM_RS0104920

125. D-Xylose Reversible Transport
   aldehydo-D-xylose [extracellular] <-> aldehydo-D-xylose [cytoplasm]
   Genes: ECM_RS0109380 or ECM_RS0101095 or (unknown gene and ECM_RS0101085)
   MetaNetX MNXR105270

126. Major Facilitator (Mfs) Tcdb:2.A.18.6.3
   L-glutamate [extracellular] + Sodium [extracellular] -> L-glutamate [cytoplasm] + Sodium [cytoplasm]
   Genes: ECM_RS0105220

127. Major Facilitator(MFS) TCDB:2.A.1.14.6
   Chloride [extracellular] <-> Chloride [cytoplasm]
   Genes: ECM_RS0100765 or WP_019251272.1
   MetaNetX MNXR1218

128. 7-Aminoclonazepam transport, reversible, hypothetical reaction
   7-Aminoclonazepam [extracellular] <-> 7-Aminoclonazepam [cytoplasm]

129. 7-Amino Nitrozepam transport, reversible, hypothetical reaction
   7-Amino Nitrozepam [extracellular] <-> 7-Amino Nitrozepam [cytoplasm]

130. Chloramphenicol transport, reversible, hypothetical reaction
   Chloramphenicol [extracellular] <-> Chloramphenicol [cytoplasm]

131. Clonazepam transport, reversible, hypothetical reaction
   Clonazepam [extracellular] <-> Clonazepam [cytoplasm]

132. Nitrosochloramphenicol transport, reversible, hypothetical reaction
   Nitrosochloramphenicol [extracellular] <-> Nitrosochloramphenicol [cytoplasm]

133. Nitrazepam transport, reversible, hypothetical reaction
   Nitrazepam, Benzalin, Neozepam [extracellular] <-> Nitrazepam, Benzalin, Neozepam [cytoplasm]

134. Release of B12 by SIMPle Diffusion
   Adenosylcobalamin [cytoplasm] -> Adenosylcobalamin [extracellular]

135. Transport of Adenosylcobalamin into the Intestine
   Adenosylcobalamin [extracellular] -> Adenosylcobalamin [cytoplasm]

136. Copper transport via ABC system, EC 3.6.3.4
   ATP [cytoplasm] + Cu2+ [extracellular] + H2O [cytoplasm] -> ADP [cytoplasm] + Cu2+ [cytoplasm] + H+ [cytoplasm] + phosphate [cytoplasm]
   Genes: ECM_RS0107170 or ECM_RS0101165
   MetaNetX MNXR19990

137. Copper export via ATPase, EC 3.6.3, 3.6.3.4
   ATP [cytoplasm] + Cu2+ [cytoplasm] + H2O [cytoplasm] -> ADP [cytoplasm] + Cu2+ [extracellular] + H+ [cytoplasm] + phosphate [cytoplasm]
   Genes: ECM_RS0101165 or ECM_RS0107170
   MetaNetX MNXR19990

138. magnesium transport via ABC system, EC 3.6.3.2
   ATP [cytoplasm] + H2O [cytoplasm] + magnesium [extracellular] -> ADP [cytoplasm] + H+ [cytoplasm] + magnesium [cytoplasm] + phosphate [cytoplasm]
   MetaNetX MNXR3513

139. magnesium transport in/out via permease (no H+)
   magnesium [cytoplasm] <-> magnesium [extracellular]
   Genes: ECM_RS0104930
   MetaNetX MNXR3516

Genes: ECM_RS0101810, ECM_RS0101355, ECM_RS0109770, ECM_RS0109380, ECM_RS0103190, ECM_RS0101165, ECM_RS0107170, ECM_RS0109925, ECM_RS0107445, ECM_RS0104930, ECM_RS0103830, ECM_RS0102220, ECM_RS0103680, WP_019251729.1, ECM_RS0105705, ECM_RS0108855, ECM_RS0109235, ECM_RS0102215, ECM_RS0109905, ECM_RS0102210, ECM_RS0109900, ECM_RS0105220, ECM_RS0107200, ECM_RS0107195, ECM_RS0107190, ECM_RS0106285, ECM_RS0105315, ECM_RS0106780, ECM_RS0109280, ECM_RS0105655, ECM_RS0105025, ECM_RS0108155, ECM_RS0108150, ECM_RS0109960, ECM_RS0107235, ECM_RS0108555, WP_003664032.1, ECM_RS0102760, ECM_RS0107225, ECM_RS0104735, ECM_RS0108140, ECM_RS0105740, ECM_RS0107095, WP_019251936.1, ECM_RS0102675, ECM_RS0101770, ECM_RS0101780, ECM_RS0101775, ECM_RS0101765, ECM_RS0102505, ECM_RS0102500, ECM_RS0102515, ECM_RS0102510, ECM_RS0103070, ECM_RS0105755, ECM_RS0105750, ECM_RS0101370, ECM_RS0102840, WP_019251937.1, ECM_RS0104920, ECM_RS0101095, ECM_RS0101085, ECM_RS0107380, ECM_RS0107370, ECM_RS0107375, ECM_RS0100240, ECM_RS0108100, ECM_RS0101300, ECM_RS0101305, ECM_RS0109060, ECM_RS0100765, WP_019251272.1

Subsystem: Transport, extracellular